Lactococcus lactis subsp. lactis Il1403 (jmcamza/biotech-strains-gems): Pentose phosphate pathway
Organism: Lactococcus lactis
9 reactions and 9 genes.
The model file names no subsystems; reactions are grouped by the subsystem or pathway that their identifiers have in BiGG, VMH, KEGG or MetaCyc, so a group may be only a fragment of its pathway.

1. 2-dehydro-3-deoxy-phosphogluconate aldolase (EDA), EC 4.1.2.55
   2-Dehydro-3-deoxy-D-gluconate 6-phosphate => Glyceraldehyde 3-phosphate + Pyruvate  (cytosol)
   Genes: NP_267782.1

2. Transketolase (TKT1), EC 2.2.1.1
   Alpha-D-Ribose 5-phosphate + D-Xylulose 5-phosphate <=> Glyceraldehyde 3-phosphate + Sedoheptulose 7-phosphate  (cytosol)
   Genes: NP_267781.1

3. Transketolase (TKT2), EC 2.2.1.1
   D-Erythrose 4-phosphate + D-Xylulose 5-phosphate <=> D-Fructose 6-phosphate + Glyceraldehyde 3-phosphate  (cytosol)
   Genes: NP_267781.1

4. Glucose 6-phosphate dehydrogenase (G6PDH2r), EC 1.1.1.49
   D-Glucose 6-phosphate + NADP+ <=> 6-phospho-D-glucono-1,5-lactone + H+ + NADPH  (cytosol)
   Genes: NP_268377.1

5. 6-phosphogluconolactonase (PGL), EC 3.1.1.31
   6-phospho-D-glucono-1,5-lactone + H2O => 6-Phospho-D-gluconate + H+  (cytosol)
   Genes: NP_268311.1

6. Phosphogluconate dehydrogenase (GND), EC 1.1.1.44
   6-Phospho-D-gluconate + NADP+ => CO2 + NADPH + D-Ribulose 5-phosphate  (cytosol)
   Genes: NP_266778.1 or NP_268342.1

7. Ribulose 5-phosphate 3-epimerase (RPE), EC 5.1.3.1
   D-Ribulose 5-phosphate <=> D-Xylulose 5-phosphate  (cytosol)
   Genes: NP_268081.1

8. Ribose-5-phosphate isomerase (RPI), EC 5.3.1.6
   Alpha-D-Ribose 5-phosphate <=> D-Ribulose 5-phosphate  (cytosol)
   Genes: NP_268390.1

9. Glucose 6 phosphate isomerase (G6PI), EC 5.3.1.9
   D-Glucose 6-phosphate <=> Beta D glucose 6 phosphate  (cytosol)
   Genes: NP_268325.1